Lactobacillus brevis strain SF15B (Tjmoutinho/Lactobacillus): Streptomycin biosynthesis
Organism: Levilactobacillus brevis
5 reactions and 6 genes.
The model file names no subsystems; reactions are grouped by the subsystem or pathway that their identifiers have in BiGG, VMH, KEGG or MetaCyc, so a group may be only a fragment of its pathway.

1. dTDPglucose 4,6-hydro-lyase, EC 4.2.1.46
   dTDPglucose → H2O + dTDP-4-oxo-6-deoxy-D-glucose  (cytosol)
   Genes: 1580_._168_._peg_._2211

2. 1D-myo-Inositol 3-phosphate phosphohydrolase, EC 3.1.3.25
   H2O + Inositol 3-phosphate → Phosphate + L-Inositol  (cytosol)
   Genes: 1580_._168_._peg_._2142

3. ATP:streptomycin 6-phosphotransferase, EC 2.7.1.72
   ATP + Streptomycin ⇌ ADP + Streptomycin 6-phosphate  (cytosol)
   Genes: 1580_._168_._peg_._1127 or 1580_._168_._peg_._1528

4. ATP:D-glucose 6-phosphotransferase, EC 2.7.1.1, 2.7.1.2
   ATP + D-Glucose ⇌ ADP + H+ + D-glucose-6-phosphate  (cytosol)
   Genes: 1580_._168_._peg_._2046

5. dTDP-6-deoxy-L-mannose:NADP+ 4-oxidoreductase, EC 1.1.1.133
   NADP + dTDP-rhamnose ⇌ NADPH + H+ + dTDP-4-oxo-L-rhamnose  (cytosol)
   Genes: 1580_._168_._peg_._507 or 1580_._168_._peg_._507